alpha-linolenate metabolites biosynthesis in Nostoc punctiforme
Subsystem of Nostoc-punctiforme (paromita98/RECONSTRUCTION-OF-GENOME-SCALE-METABOLIC-MODEL), a genome-scale metabolic model of Nostoc punctiforme. It holds 5 reactions and 1 gene.

1. Arachidonate:oxygen 15-oxidoreductase (rxn01164_c0), EC 1.13.11.33
   O2 + Arachidonate → 15(S)-HPETE  (cytosol)
   Genes: NC_010628_1_8104099_8105916

2. Linoleate:oxygen 13-oxidoreductase (rxn02590_c0), EC 1.13.11.12
   O2 + Linoleate → 13(S)-HPODE  (cytosol)
   Genes: NC_010628_1_8104099_8105916

3. Linoleate:oxygen 9-oxidoreductase (rxn04863_c0), EC 1.13.11.58
   O2 + Linoleate → 9(S)-HPOD  (cytosol)
   Genes: NC_010628_1_8104099_8105916

4. rxn07654 (rxn07654_c0), EC 1.13.11.12
   O2 + Linolenate → 9(S)-HPOT  (cytosol)
   Genes: NC_010628_1_8104099_8105916

5. rxn07659 (rxn07659_c0), EC 1.13.11.12
   O2 + Linolenate → 13(S)-HPOT  (cytosol)
   Genes: NC_010628_1_8104099_8105916